One subsystem of Gut microbiome atlas model msp_0897, a genome-scale metabolic model of Candidatus Gastranaerophilales sp3 (metagenomic species pangenome msp_0897): 4 reactions.
The model file names no subsystems; reactions are grouped by the subsystem or pathway that their identifiers have in BiGG, VMH, KEGG or MetaCyc, so a group may be only a fragment of its pathway.

1. 4-Hydroxy-2-oxoglutarate glyoxylate-lyase, EC 4.1.3.16, 4.1.1.3, 4.1.2.14
   4-Hydroxy-2-oxoglutarate → Pyruvate + Glyoxalate  (cytosol)

2. glycine synthase, EC 2.1.2.10
   NAD + Glycine + Tetrahydrofolate ⇌ NADH + CO2 + NH3 + 5-10-Methylenetetrahydrofolate  (cytosol)

3. 2-Phosphoglycolate phosphohydrolase, EC 3.1.3.18
   H2O + 2-Phosphoglycolate → Phosphate + H+ + Glycolate  (cytosol)

4. (S)-2-Hydroxy-acid:oxygen 2-oxidoreductase, EC 1.1.3.15
   O2 + Glycolate → H2O2 + Glyoxalate  (cytosol)

Subsystem: Glyoxylate and dicarboxylate metabolism